A KEGG organism pathway
Organism: Hyphomicrobium sp. 1Nfss2.1 (Prokaryotes > Bacteria > Alphaproteobacteria > Hyphomicrobium)
Derived from the reference map by orthology, which does not show that the pathway is active here.
Only part of this genome's gene assignments is listed here.

## Reactions
D-Ribulose 5-phosphate <=> D-Ribose 5-phosphate. D-Ribose 5-phosphate <=> D-Ribulose 5-phosphate (R01056, EC 5.3.1.6). Catalysed by ribose 5-phosphate isomerase A: rpiA (HNF_0075).
D-Fructose 1,6-bisphosphate <=> D-Glyceraldehyde 3-phosphate. D-Fructose 1,6-bisphosphate <=> Glycerone phosphate + D-Glyceraldehyde 3-phosphate (R01068, EC 4.1.2.13). Catalysed by fructose-bisphosphate aldolase, class I: HNF_3589.
D-Ribose 5-phosphate <=> 5-Phospho-alpha-D-ribose 1-diphosphate. ATP + D-Ribose 5-phosphate <=> AMP + 5-Phospho-alpha-D-ribose 1-diphosphate (R01049, EC 2.7.6.1). Catalysed by ribose-phosphate pyrophosphokinase: prs (HNF_1501).

Name of this pathway: Pentose phosphate pathway - Hyphomicrobium sp. 1Nfss2.1
KEGG pathway hyph00030
Class: Metabolism > Carbohydrate metabolism

## Modules complete in this genome
PRPP biosynthesis, ribose-5P => PRPP (M00005)
Pentose phosphate pathway, non-oxidative phase, fructose-6P => ribose-5P (M00007)
